One subsystem of 2420309.3 (emmamglass/PATHGENN), a genome-scale metabolic model of Streptococcus sp. FDAARGOS_521: 9 reactions and 16 genes.
The model file names no subsystems; reactions are grouped by the subsystem or pathway that their identifiers have in BiGG, VMH, KEGG or MetaCyc, so a group may be only a fragment of its pathway.
Identifiers like sag:SAG0522 are KEGG genes, often of other species, which seem to stand in for this genome's matching genes.

- (R)-S-Lactoylglutathione + H2O <=> GSH + D-Lactate + H+ in the cytosol. Glyoxalase Ii (EC 3.1.2.6), encoded by sag:SAG0522 or erm:EYR00_07515 or phx:KGNDJEFE_00345 or vpn:A21D_03240 or ccb:Clocel_2069.
- (R)-S-Lactoylglutathione <=> 2-Oxopropanal + GSH in the cytosol. (R)-S-Lactoylglutathione methylglyoxal-lyase (isomerizing) (EC 4.4.1.5), encoded by sag:SAG1478 or sag:SAG1541 or aua:M673_00865.
- NAD + D-Lactate <=> NADH + Pyruvate + H+ in the cytosol. D-Lactate Dehydrogenase (EC 1.1.1.28), encoded by sag:SAG0695.
- L-Malate + NAD <=> NADH + CO2 + Pyruvate in the cytosol. 'malic' enzyme (EC 1.1.1.38, 1.1.1.39), encoded by sag:SAG1919.
- ATP + Phosphate + Pyruvate => PPi + AMP + Phosphoenolpyruvate + 2 H+ in the cytosol. Ppdk (EC 2.7.9.1), encoded by sag:SAG1670.
- H2O + CO2 + Phosphoenolpyruvate <=> Phosphate + Oxaloacetate + H+ in the cytosol. Phosphoenolpyruvate Carboxylase (EC 4.1.1.31), encoded by sag:SAG0759.
- NTP + Pyruvate <=> NDP + Phosphoenolpyruvate + H+ in the cytosol. NTP:pyruvate O2-phosphotransferase (EC 2.7.1.40), encoded by sag:SAG0941.
- CoA + Pyruvate <=> Acetyl-CoA + Formate in the cytosol. Pyruvate Formate Lyase (EC 2.3.1.54), encoded by sag:SAG0331 or sag:SAG1727.
- H2O + Acetylphosphate => Phosphate + Acetate + H+ in the cytosol. Acylphosphatase (EC 3.6.1.7), encoded by sag:SAG1607.

Subsystem: Pyruvate metabolism